Tropane, piperidine and pyridine alkaloid biosynthesis in Microcystis aeruginosa (strain NIES-843)
Subsystem of Path2Models BMID000000141745, a genome-scale metabolic model of Microcystis aeruginosa (strain NIES-843). It holds 4 reactions and 6 genes.
The model assigns no subsystems; reactions are grouped by the KEGG pathway of their KEGG reaction, so a group may be only a fragment of its pathway. Arrows are two-way because the pipeline did not curate directions.

1. L-Phenylalanine:2-oxoglutarate aminotransferase, EC 2.6.1.1, 2.6.1.24, 2.6.1.42, 2.6.1.5, 2.6.1.57, 2.6.1.58, 2.6.1.60, 2.6.1.7, 2.6.1.9
   2-oxoglutarate + L-phenylalanine ⇌ keto-phenylpyruvate + L-glutamate  (intracellular)
   Genes: MAE_28170 or MAE_35390 or MetaCyc_GHO8_3067_MONOMER or MetaCyc_GHO8_3564_MONOMER or MetaCyc_GHO8_4468_MONOMER
   KEGG R00694

2. L-phenylalanine:pyruvate aminotransferase, EC 2.6.1.58
   pyruvate + L-phenylalanine ⇌ keto-phenylpyruvate + L-alanine zwitterion  (intracellular)
   Genes: MAE_28170 or MAE_35390
   KEGG R00692

3. (S)-2-Amino-6-oxohexanoate hydro-lyase (spontaneous), EC 1.4.1.18
   H(+) + H2O + L-1-piperideine-6-carboxylate ⇌ allysine zwitterion  (intracellular)
   KEGG R02317

4. L-lysine carboxy-lyase (cadaverine-forming), EC 4.1.1.18
   H(+) + L-lysinium(1+) ⇌ CO(2) + cadaverine  (intracellular)
   Genes: MetaCyc_GHO8_1449_MONOMER
   KEGG R00462

Genes: MAE_28170, MAE_35390, MetaCyc_GHO8_3067_MONOMER, MetaCyc_GHO8_3564_MONOMER, MetaCyc_GHO8_4468_MONOMER, MetaCyc_GHO8_1449_MONOMER